Common Pathway For Synthesis of Aromatic Compounds (DAHP synthase to chorismate) in Helicobacter pylori 26695
Subsystem of Helicobacter_pylori_26695_SEED_model (yw595/SEED), a genome-scale metabolic model of Helicobacter pylori 26695. It holds 7 reactions and 9 genes.

1. Shikimate:NADP+ 5-oxidoreductase (rxn01740), EC 1.1.1.282
   NADP + Shikimate <-> NADPH + H+ + 3-Dehydroshikimate  (cytosol)
   Genes: peg.1237

2. Phosphoenolpyruvate:D-erythrose-4-phosphate (rxn01332), EC 4.1.2.15
   H2O + Phosphoenolpyruvate + D-Erythrose4-phosphate -> Phosphate + H+ + DAHP  (cytosol)
   Genes: (peg.132) or (peg.287) or (peg.664)

3. 2-Dehydro-3-deoxy-D-arabino-heptonate 7-phosphate phosphate-lyase (rxn02212), EC 4.2.3.4
   DAHP -> Phosphate + H+ + 5-Dehydroquinate  (cytosol)
   Genes: peg.279

4. 3-Dehydroquinate hydro-lyase (rxn02213), EC 4.2.1.10
   5-Dehydroquinate -> H2O + 3-Dehydroshikimate  (cytosol)
   Genes: peg.1025

5. ATP:shikimate 3-phosphotransferase (rxn01739), EC 2.7.1.71
   ATP + Shikimate <-> ADP + 3-phosphoshikimate  (cytosol)
   Genes: peg.154

6. Phosphoenolpyruvate:3-phosphoshikimate (rxn02476), EC 2.5.1.19
   Phosphoenolpyruvate + 3-phosphoshikimate <-> Phosphate + H+ + 5-O--1-Carboxyvinyl-3-phosphoshikimate  (cytosol)
   Genes: peg.397

7. 5-O-(1-Carboxyvinyl)-3-phosphoshikimate phosphate-lyase (rxn01255), EC 4.2.3.5
   5-O--1-Carboxyvinyl-3-phosphoshikimate -> Phosphate + H+ + Chorismate  (cytosol)
   Genes: peg.655